Cardiolipin Biosynthesis CL(i-14:0/18:0/i-20:0/22:0) (SMP0320665, PW326335)

Organism: Mus musculus
Category: Metabolite Pathway / Metabolic
Propagated by homology from PW242062

Summary
Cardiolipin (CL) is an important component of the inner mitochondrial membrane where it constitutes about 20% of the total lipid composition. It is essential for the optimal function of numerous enzymes that are involved in mitochondrial energy metabolism (Wikipedia). Cardiolipin biosynthesis occurs mainly in the mitochondria, but there also exists an alternative synthesis route for CDP-diacylglycerol that takes place in the endoplasmic reticulum. This second route may supplement this pathway. All membrane-localized enzymes are coloured dark green in the image. First, dihydroxyacetone phosphate (or glycerone phosphate) from glycolysis is used by the cytosolic enzyme glycerol-3-phosphate dehydrogenase [NAD(+)] to synthesize sn-glycerol 3-phosphate. Second, the mitochondrial outer membrane enzyme glycerol-3-phosphate acyltransferase esterifies an acyl-group to the sn-1 position of sn-glycerol 3-phosphate to form 1-acyl-sn-glycerol 3-phosphate (lysophosphatidic acid or LPA). Third, the enzyme 1-acyl-sn-glycerol-3-phosphate acyltransferase converts LPA into phosphatidic acid (PA or 1,2-diacyl-sn-glycerol 3-phosphate) by esterifying an acyl-group to the sn-2 position of the glycerol backbone. PA is then transferred to the inner mitochondrial membrane to continue cardiolipin synthesis. Fourth, magnesium-dependent phosphatidate cytidylyltransferase catalyzes the conversion of PA into CDP-diacylglycerol. Fifth, CDP-diacylglycerol--glycerol-3-phosphate 3-phosphatidyltransferase synthesizes phosphatidylglycerophosphate (PGP). Sixth, phosphatidylglycerophosphatase and protein-tyrosine phosphatase dephosphorylates PGP to form phosphatidylglycerol (PG). Last, cardiolipin synthase catalyzes the synthesis of cardiolipin by transferring a phosphatidyl group from a second CDP-diacylglycerol to PG. It requires a divalent metal cation cofactor.

Reactions among these elements
1. Dihydroxyacetone phosphate + NADH => Glycerol 3-phosphate + NAD; catalysed by Glycerol-3-phosphate dehydrogenase [NAD(+)], cytoplasmic (Gpd1)
2. Isotetradecanoyl-CoA + Glycerol 3-phosphate => Coenzyme A + LysoPA(i-14:0/0:0); catalysed by Glycerol-3-phosphate acyltransferase

Proteins
Glycerol-3-phosphate dehydrogenase [NAD(+)], cytoplasmic (Gpd1, P13707); Glycerol-3-phosphate dehydrogenase [NAD(+)], cytoplasmic (Gpd1, Q5DTS5); 1-Acyl-sn-glycerol-3-phosphate acyltransferase epsilon (Agpat5, Q9D1E8); 1-acyl-sn-glycerol-3-phosphate acyltransferase epsilon (Agpat5, Q8CGN6); Phosphatidate cytidylyltransferase 2 (Cds2, Q99L43); Phosphatidate cytidylyltransferase 2 (Cds2, Q6NSU1); CDP-diacylglycerol--glycerol-3-phosphate 3-phosphatidyltransferase, mitochondrial (Pgs1, Q8BHF7); CDP-diacylglycerol--glycerol-3-phosphate 3-phosphatidyltransferase, mitochondrial (Pgs1, Q8R4R7); Phosphatidylglycerophosphatase and protein-tyrosine phosphatase 1 (Ptpmt1, Q66GT5); Phosphatidylglycerophosphatase and protein-tyrosine phosphatase 1 (Ptpmt1, Q9D622); Glycerol-3-phosphate acyltransferase; Cardiolipin synthase

Genes in the diagram
Gpam, Crls1

Metabolites
Coenzyme A; Cytidine monophosphate; Cytidine triphosphate; Dihydroxyacetone phosphate; Glycerol 3-phosphate; Hydrogen Ion; Isotetradecanoyl-CoA; LysoPA(i-14:0/0:0); NAD; NADH; PG(16:0/16:0); Phosphate; Pyrophosphate; Stearoyl-CoA; Water

References
PMID 3027100, PMID 3755721, PMID 3015943, PMID 1721057, PMID 16682971, PMID 16141072